Fischerella-sp-NIES-3754 (paromita98/RECONSTRUCTION-OF-GENOME-SCALE-METABOLIC-MODEL): glutaminyl-tRNAgln biosynthesis via transamidation
Organism: an organism or community that the file does not name
3 reactions and 3 genes.

- H2O + L-Glutamine -> NH3 + L-Glutamate in the cytosol. L-Glutamine amidohydrolase (EC 3.5.1.38, 3.5.1.2), encoded by NZ_AP017305_1_1555660_1555043 and NZ_AP017305_1_4160757_4161434.
- ATP + L-Glutamate + tRNA-Glu -> PPi + H+ + AMP + L-Glutamyl-tRNA-Glu in the cytosol. L-Glutamate:tRNA(Glu) ligase (AMP-forming) (EC 6.1.1.17), encoded by NZ_AP017305_1_5491830_5490457.
- H2O + D-Glutamine -> NH3 + D-Glutamate in the cytosol. D-Glutamine amidohydrolase (EC 3.5.1.38, 3.5.1.2), encoded by NZ_AP017305_1_1555660_1555043 and NZ_AP017305_1_4160757_4161434.